kojibiose degradation in an organism or community that the file does not name
Subsystem of B_producta (DriesClose/Validation-PaRMMoSaHN), a genome-scale metabolic model of an organism or community that the file does not name. It holds 4 reactions and 6 genes.

reaction | equation | compartment | EC | gene rule | PMID
2-alpha-D-glucosyl-D-glucose:phosphate beta-D-glucosyltransferase | Phosphate + 2-alpha-D-Glucosyl-D-glucose -> D-Glucose + beta-D-Glucose 1-phosphate | cytosol | 2.4.1.230 | OCPOBL_04615 or OCPOBL_18590 or OCPOBL_18670 or OCPOBL_19925 | -
beta-D-Glucose 1-phosphate 1,6-phosphomutase | beta-D-Glucose 1-phosphate <-> beta-D-Glucose 6-phosphate | cytosol | 5.4.2.6 | OCPOBL_18585 or OCPOBL_19930 | -
2-alpha-D-glucosyl-D-glucose:phosphate beta-D-glucosyltransferase | Phosphate + 2-alpha-D-Glucosyl-D-glucose -> beta-D-Glucose + beta-D-Glucose 1-phosphate | cytosol | 2.4.1.230 | OCPOBL_04615 or OCPOBL_18590 or OCPOBL_18670 or OCPOBL_19925 | -
2-alpha-D-glucosyl-D-glucose:phosphate beta-D-glucosyltransferase | Phosphate + 2-alpha-D-Glucosyl-D-glucose -> beta-D-Glucose 1-phosphate + ALPHA-D-GLUCOSE | cytosol | 2.4.1.230 | OCPOBL_04615 or OCPOBL_18590 or OCPOBL_18670 or OCPOBL_19925 | -

Genes: OCPOBL_18585, OCPOBL_19930, OCPOBL_04615, OCPOBL_18590, OCPOBL_18670, OCPOBL_19925